Cell Envelope Biosynthesis in an organism or community that the file does not name
Subsystem of OcolligataOC4 (maureencarey/paradigm), a genome-scale metabolic model of an organism or community that the file does not name. It holds 38 reactions and 8 genes.
The model file names no subsystems; reactions are grouped by the subsystem or pathway that their identifiers have in BiGG, VMH, KEGG or MetaCyc, so a group may be only a fragment of its pathway.

1. 3-oxoacyl-[acyl-carrier-protein] reductase (n-C12:0), EC 1.1.1.100, 2.3.1.-, 2.3.1.85, 2.3.1.86
   3-Oxododecanoyl-[acyl-carrier protein] + H+ + NADPH => (R)-3-Hydroxydodecanoyl-[acyl-carrier protein] + NADP+  (cytoplasm)
   Genes: M896_050480-t26_1-p1 or M896_091150-t26_1-p1
   KEGG R04964; MetaNetX MNXR94942

2. 3-oxoacyl-[acyl-carrier-protein] reductase (n-C14:1), EC 1.1.1.100
   3-oxo-cis-myristol-7-eoyl-[acyl-carrier protein] + H+ + NADPH => (R)-3-hydroxy-cis-myristol-7-eoyl-[acyl-carrier protein] + NADP+  (cytoplasm)
   Genes: M896_050480-t26_1-p1 or M896_091150-t26_1-p1
   MetaNetX MNXR94945

3. 3-oxoacyl-[acyl-carrier-protein] reductase (n-C16:1), EC 1.1.1.100
   3-oxo-cis-palm-9-eoyl-[acyl-carrier protein] + H+ + NADPH => (R)-3-hydroxy-cis-palm-9-eoyl-[acyl-carrier protein] + NADP+  (cytoplasm)
   Genes: M896_050480-t26_1-p1 or M896_091150-t26_1-p1
   MetaNetX MNXR94947

4. Acyl-[acyl-carrier-protein] synthetase  (n-C18:1)
   Acyl carrier protein + ATP + Octadecenoate (n-C18:1) => AMP + Cis-octadec-11-enoyl-[acyl-carrier protein] (n-C18:1) + Diphosphate  (cytoplasm)
   Genes: M896_050830-t26_1-p1
   MetaNetX MNXR95144

5. Acyl-[acyl-carrier-protein] synthetase  (n-C18:0), EC 6.2.1.20
   Acyl carrier protein + ATP + Octadecanoate (n-C18:0) => AMP + Octadecanoyl-ACP (n-C18:0ACP) + Diphosphate  (cytoplasm)
   Genes: M896_050830-t26_1-p1
   MetaNetX MNXR95145

6. Acyl-[acyl-carrier-protein] synthetase  (n-C8:0), EC 6.2.1.
   Acyl carrier protein + ATP + Octanoate (n-C8:0) => AMP + Octanoyl-ACP (n-C8:0ACP) + Diphosphate  (cytoplasm)
   Genes: M896_050830-t26_1-p1
   MetaNetX MNXR95148

7. Glucosamine-1-phosphate N-acetyltransferase, EC 2.3.1.4, 2.3.1.157
   Acetyl-CoA + D-Glucosamine 1-phosphate => N-Acetyl-D-glucosamine 1-phosphate + CoA + H+  (cytoplasm)
   Genes: M896_120560-t26_1-p1
   MetaNetX MNXR99841

8. UDP-N-acetylglucosamine diphosphorylase, EC 2.7.7.23
   N-Acetyl-D-glucosamine 1-phosphate + H+ + UTP => Diphosphate + UDP-N-acetyl-D-glucosamine  (cytoplasm)
   Genes: M896_120560-t26_1-p1 or M896_121670-t26_1-p1
   MetaNetX MNXR105033

9. Mannose-1-phosphate guanylyltransferase (GDP), EC 2.7.7.22
   GDP + H+ + D-Mannose 1-phosphate => GDP-D-mannose + Phosphate  (cytoplasm)
   Genes: M896_120560-t26_1-p1
   Rhea 12905, 12906; KEGG R00883; MetaNetX MNXR101376

10. 3-oxoacyl-[acyl-carrier-protein] reductase (n-C14:0), EC 1.1.1.100, 2.3.1.-, 2.3.1.85, 2.3.1.86
   3-Oxotetradecanoyl-[acyl-carrier protein] + H+ + NADPH => (R)-3-Hydroxytetradecanoyl-[acyl-carrier protein] + NADP+  (cytoplasm)
   Genes: M896_050480-t26_1-p1 or M896_091150-t26_1-p1
   KEGG R04566; MetaNetX MNXR94944

11. 3-oxoacyl-[acyl-carrier-protein] reductase (n-C8:0), EC 1.1.1.100, 2.3.1.-, 2.3.1.85, 2.3.1.86
   3-Oxooctanoyl-[acyl-carrier protein] + H+ + NADPH => (R)-3-Hydroxyoctanoyl-[acyl-carrier protein] + NADP+  (cytoplasm)
   Genes: M896_050480-t26_1-p1 or M896_091150-t26_1-p1
   KEGG R04536; MetaNetX MNXR94953

12. Acyl-[acyl-carrier-protein] synthetase (n-C14:0), EC 6.2.1.20
   Acyl carrier protein + ATP + Tetradecanoate (n-C14:0) => AMP + Myristoyl-ACP (n-C14:0ACP) + Diphosphate  (cytoplasm)
   Genes: M896_050830-t26_1-p1
   MetaNetX MNXR95138

13. Acyl-[acyl-carrier-protein] synthetase  (n-C16:0), EC 6.2.1.20
   Acyl carrier protein + ATP + Hexadecanoate (n-C16:0) => AMP + Palmitoyl-ACP (n-C16:0ACP) + Diphosphate  (cytoplasm)
   Genes: M896_050830-t26_1-p1
   MetaNetX MNXR95142

14. Acyl-[acyl-carrier-protein] synthetase  (n-C16:1)
   Acyl carrier protein + ATP + Hexadecenoate (n-C16:1) => AMP + Cis-hexadec-9-enoyl-[acyl-carrier protein] (n-C16:1) + Diphosphate  (cytoplasm)
   Genes: M896_050830-t26_1-p1
   MetaNetX MNXR95143

15. Acyl-[acyl-carrier-protein] synthetase  (n-C12:0), EC 6.2.1.
   Acyl carrier protein + ATP + Dodecanoate (n-C12:0) => AMP + Dodecanoyl-ACP (n-C12:0ACP) + Diphosphate  (cytoplasm)
   Genes: M896_050830-t26_1-p1
   MetaNetX MNXR95146

16. UTP-glucose-1-phosphate uridylyltransferase (irreversible), EC 2.7.7.64, 2.7.7.9
   D-Glucose 1-phosphate + H+ + UTP => Diphosphate + UDPglucose  (cytoplasm)
   Genes: M896_031460-t26_1-p1 or M896_120560-t26_1-p1
   Rhea 19892, 19889; KEGG R00289; MetaNetX MNXR100022

17. 3-oxoacyl-[acyl-carrier-protein] reductase (n-C12:1), EC 1.1.1.100
   3-oxo-cis-dodec-5-enoyl-[acyl-carrier protein] + H+ + NADPH => (R)-3-hydroxy-cis-dodec-5-enoyl-[acyl-carrier protein] + NADP+  (cytoplasm)
   Genes: M896_050480-t26_1-p1 or M896_091150-t26_1-p1
   MetaNetX MNXR94943

18. 3-oxoacyl-[acyl-carrier-protein] reductase (n-C16:0), EC 1.1.1.100, 2.3.1.-, 2.3.1.85, 2.3.1.86
   3-Oxohexadecanoyl-[acyl-carrier protein] + H+ + NADPH => R-3-hydroxypalmitoyl-[acyl-carrier protein] + NADP+  (cytoplasm)
   Genes: M896_050480-t26_1-p1 or M896_091150-t26_1-p1
   KEGG R04543; MetaNetX MNXR94946

19. 3-oxoacyl-[acyl-carrier-protein] reductase (n-C18:0), EC 1.1.1.100
   3-Oxooctadecanoyl-[acyl-carrier protein] + H+ + NADPH => (R)-3-Hydroxyoctadecanoyl-[acyl-carrier protein] + NADP+  (cytoplasm)
   Genes: M896_050480-t26_1-p1 or M896_091150-t26_1-p1
   MetaNetX MNXR94948

20. Glucose-1-phosphate thymidylyltransferase, EC 2.7.7.24
   DTTP + D-Glucose 1-phosphate + H+ => DTDPglucose + Diphosphate  (cytoplasm)
   Genes: M896_120560-t26_1-p1
   Rhea 15228, 15226; KEGG R02328; MetaNetX MNXR99846

21. Phosphoglucosamine mutase, EC 5.4.2.10
   D-Glucosamine 1-phosphate => D-Glucosamine 6-phosphate  (cytoplasm)
   Genes: M896_010540-t26_1-p1
   Rhea 23424, 23427; KEGG R02060; MetaNetX MNXR102526

22. 3-oxoacyl-[acyl-carrier-protein] reductase (n-C10:0), EC 1.1.1.100, 2.3.1.-, 2.3.1.85, 2.3.1.86
   3-Oxodecanoyl-[acyl-carrier protein] + H+ + NADPH => (R)-3-Hydroxydecanoyl-[acyl-carrier protein] + NADP+  (cytoplasm)
   Genes: M896_050480-t26_1-p1 or M896_091150-t26_1-p1
   KEGG R04534; MetaNetX MNXR94941

23. 3-oxoacyl-[acyl-carrier-protein] reductase (n-C18:1), EC 1.1.1.100
   3-oxo-cis-vacc-11-enoyl-[acyl-carrier protein] + H+ + NADPH => (R)-3-hydroxy-cis-vacc-11-enoyl-[acyl-carrier protein] + NADP+  (cytoplasm)
   Genes: M896_050480-t26_1-p1 or M896_091150-t26_1-p1
   MetaNetX MNXR94949

24. 3-oxoacyl-[acyl-carrier-protein] reductase (n-C4:0), EC 1.1.1.100
   Acetoacetyl-ACP + H+ + NADPH => (3R)-3-Hydroxyacyl-[acyl-carrier protein] + NADP+  (cytoplasm)
   Genes: M896_050480-t26_1-p1 or M896_091150-t26_1-p1
   MetaNetX MNXR94950

25. 3-oxoacyl-[acyl-carrier-protein] reductase (n-C6:0), EC 1.1.1.100, 2.3.1.-, 2.3.1.85, 2.3.1.86
   3-Oxohexanoyl-[acyl-carrier protein] + H+ + NADPH => (R)-3-Hydroxyhexanoyl-[acyl-carrier protein] + NADP+  (cytoplasm)
   Genes: M896_050480-t26_1-p1 or M896_091150-t26_1-p1
   KEGG R04953; MetaNetX MNXR94952

26. Acyl-[acyl-carrier-protein] synthetase  (n-C14:1), EC 6.2.1.20
   Acyl carrier protein + ATP + Tetradecenoate (n-C14:1) => AMP + Diphosphate + Cis-tetradec-7-enoyl-[acyl-carrier protein] (n-C14:1)  (cytoplasm)
   Genes: M896_050830-t26_1-p1
   MetaNetX MNXR95141

27. Acyl-[acyl-carrier-protein] synthetase  (n-C10:0), EC 6.2.1.20
   Acyl carrier protein + ATP + Decanoate (n-C10:0) => AMP + Decanoyl-ACP (n-C10:0ACP) + Diphosphate  (cytoplasm)
   Genes: M896_050830-t26_1-p1
   MetaNetX MNXR95147

28. Glutamine-fructose-6-phosphate transaminase, EC 2.6.1.16
   D-Fructose 6-phosphate + L-Glutamine => D-Glucosamine 6-phosphate + L-Glutamate  (cytoplasm)
   Genes: M896_081250-t26_1-p1
   MetaNetX MNXR100107

29. Fatty-acid-CoA ligase (decanoate transport via vectoral Co-A coupling)
   ATP [cytoplasm] + CoA [cytoplasm] + Decanoate (n-C10:0) [extracellular] + H+ [extracellular] => AMP [cytoplasm] + Decanoyl-CoA (n-C10:0CoA) [cytoplasm] + H+ [cytoplasm] + Diphosphate [cytoplasm]
   Genes: M896_050830-t26_1-p1
   MetaNetX MNXR99142

30. Fatty-acid-CoA ligase (hexadecenoate transport via vectoral Co-A coupling)
   ATP [cytoplasm] + CoA [cytoplasm] + H+ [extracellular] + Hexadecenoate (n-C16:1) [extracellular] => AMP [cytoplasm] + H+ [cytoplasm] + Hexadecenoyl-CoA (n-C16:1CoA) [cytoplasm] + Diphosphate [cytoplasm]
   Genes: M896_050830-t26_1-p1
   MetaNetX MNXR99158

31. Fatty-acid-CoA ligase (octadecanoate transport via vectoral Co-A coupling)
   ATP [cytoplasm] + CoA [cytoplasm] + H+ [extracellular] + Octadecanoate (n-C18:0) [extracellular] => AMP [cytoplasm] + H+ [cytoplasm] + Diphosphate [cytoplasm] + Stearoyl-CoA (n-C18:0CoA) [cytoplasm]
   Genes: M896_050830-t26_1-p1
   Rhea 51720, 51721; MetaNetX MNXR99167

32. Fatty-acid-CoA ligase (dodecanoate transport via vectoral Co-A coupling)
   ATP [cytoplasm] + CoA [cytoplasm] + Dodecanoate (n-C12:0) [extracellular] + H+ [extracellular] => AMP [cytoplasm] + Dodecanoyl-CoA (n-C12:0CoA) [cytoplasm] + H+ [cytoplasm] + Diphosphate [cytoplasm]
   Genes: M896_050830-t26_1-p1
   MetaNetX MNXR99144

33. Fatty-acid-CoA ligase (octanoate transport via vectoral Co-A coupling)
   ATP [cytoplasm] + CoA [cytoplasm] + H+ [extracellular] + Octanoate (n-C8:0) [extracellular] => AMP [cytoplasm] + H+ [cytoplasm] + Octanoyl-CoA (n-C8:0CoA) [cytoplasm] + Diphosphate [cytoplasm]
   Genes: M896_050830-t26_1-p1
   Rhea 51826, 51825; MetaNetX MNXR99206

34. Fatty-acid-CoA ligase (tetradecanoate transport via vectoral Co-A coupling)
   ATP [cytoplasm] + CoA [cytoplasm] + H+ [extracellular] + Tetradecanoate (n-C14:0) [extracellular] => AMP [cytoplasm] + H+ [cytoplasm] + Diphosphate [cytoplasm] + Tetradecanoyl-CoA (n-C14:0CoA) [cytoplasm]
   Genes: M896_050830-t26_1-p1
   MetaNetX MNXR99147

35. Fatty-acid-CoA ligase (tetradecenoate transport via vectoral Co-A coupling)
   ATP [cytoplasm] + CoA [cytoplasm] + H+ [extracellular] + Tetradecenoate (n-C14:1) [extracellular] => AMP [cytoplasm] + H+ [cytoplasm] + Diphosphate [cytoplasm] + Tetradecenoyl-CoA (n-C14:1CoA) [cytoplasm]
   Genes: M896_050830-t26_1-p1
   MetaNetX MNXR99149

36. Fatty-acid-CoA ligase (hexadecanoate transport via vectoral Co-A coupling)
   ATP [cytoplasm] + CoA [cytoplasm] + H+ [extracellular] + Hexadecanoate (n-C16:0) [extracellular] => AMP [cytoplasm] + H+ [cytoplasm] + Palmitoyl-CoA (n-C16:0CoA) [cytoplasm] + Diphosphate [cytoplasm]
   Genes: M896_050830-t26_1-p1
   Rhea 51716, 51719; MetaNetX MNXR99155

37. Fatty-acid-CoA ligase (octadecenoate transport via vectoral Co-A coupling)
   ATP [cytoplasm] + CoA [cytoplasm] + H+ [extracellular] + Octadecenoate (n-C18:1) [extracellular] => AMP [cytoplasm] + H+ [cytoplasm] + Octadecenoyl-CoA (n-C18:1CoA) [cytoplasm] + Diphosphate [cytoplasm]
   Genes: M896_050830-t26_1-p1
   MetaNetX MNXR99173

38. Fatty-acid-CoA ligase (hexanoate transport via vectoral Co-A coupling)
   ATP [cytoplasm] + CoA [cytoplasm] + H+ [extracellular] + Hexanoate (n-C6:0) [extracellular] => AMP [cytoplasm] + H+ [cytoplasm] + Hexanoyl-CoA (n-C6:0CoA) [cytoplasm] + Diphosphate [cytoplasm]
   Genes: M896_050830-t26_1-p1
   MetaNetX MNXR99204

Genes: M896_050480-t26_1-p1, M896_091150-t26_1-p1, M896_050830-t26_1-p1, M896_120560-t26_1-p1, M896_031460-t26_1-p1, M896_010540-t26_1-p1, M896_121670-t26_1-p1, M896_081250-t26_1-p1